One subsystem of Path2Models BMID000000141832, a genome-scale metabolic model of Leptospira interrogans serogroup Icterohaemorrhagiae serovar Lai (strain 56601): 54 reactions and 58 genes.
The model assigns no subsystems; reactions are grouped by the KEGG pathway of their KEGG reaction, so a group may be only a fragment of its pathway. Arrows are two-way because the pipeline did not curate directions.

reaction | equation | compartment | EC | gene rule | PMID
protoheme IX farnesyltransferase | H2O + heme b + Farnesyl diphosphate ⇌ diphosphate(3-) + ferroheme o | intracellular | 2.5.1.- | LA_0237 | -
R07412 | ferroheme o ⇌ heme a | intracellular | - | LA_0238 | -
L-glutamate:tRNA(Glu) ligase (AMP-forming) | ATP + L-glutamate + tRNA(Glu) ⇌ diphosphate(3-) + AMP + L-glutamyl-tRNA(Glu) | intracellular | 6.1.1.17, 6.1.1.24 | LA_4190 or MetaCyc_GJBB_3317_MONOMER | -
L-glutamate-semialdehyde: NADP+ oxidoreductase(L-glutamyl-tRNA(Glu)-forming) | H(+) + NADPH + L-glutamyl-tRNA(Glu) ⇌ (S)-4-amino-5-oxopentanoic acid zwitterion + NADP(+) + tRNA(Glu) | intracellular | 1.2.1.70 | LB_010 or MetaCyc_GJBB_3462_MONOMER | -
(S)-4-Amino-5-oxopentanoate 4,5-aminomutase | 5-aminolevulinate ⇌ (S)-4-amino-5-oxopentanoic acid zwitterion | intracellular | 5.4.3.8 | LB_013 or MetaCyc_GJBB_3465_MONOMER | -
magnesium-protoporphyrin-IX 13-monomethyl ester,NADPH:oxygen oxidoreductase (hydroxylating) | H2O + NADP(+) + 131-hydroxy-magnesium-protoporphyrin IX 13-monomethyl ester ⇌ H(+) + dioxygen + NADPH + magnesium-protoporphyrin IX 13-monomethyl ester | intracellular | 1.14.13.81 | - | -
S-adenosyl-L-methionine:magnesium-protoporphyrin-IX O-methyltransferase | S-adenosyl-L-homocysteine + magnesium-protoporphyrin IX 13-monomethyl ester ⇌ S-adenosyl-L-methionine + Mg-protoporphyrin | intracellular | 2.1.1.11 | - | -
coproporphyrinogen-III:S-adenosyl-L-methionine oxidoreductase(decarboxylating) | 2 CO(2) + 2 5'-deoxyadenosine + protoporphyrinogen(2-) + 2 L-methionine zwitterion ⇌ 2 S-adenosyl-L-methionine + coproporphyrinogen III(4-) | intracellular | 1.3.99.22 | LA_2563 or LB_017 or MetaCyc_GJBB_2094_MONOMER | -
S-adenosyl-L-methionine:uroporphyrin-III C-methyltransferase | H(+) + 2 S-adenosyl-L-homocysteine + dihydrosirohydrochlorin ⇌ 2 S-adenosyl-L-methionine + uroporphyrinogen III(8-) | intracellular | 2.1.1.107 | LA_4218 | -
S-adenosyl-L-methionine:cobalt-factor-II C20-methyltransferase | H(+) + S-adenosyl-L-homocysteine + cobalt-factor III ⇌ S-adenosyl-L-methionine + cobalt-sirohydrochlorin | intracellular | 2.1.1.151 | LB_159 | -
R05809 | S-adenosyl-L-homocysteine + cobalt-precorrin 4 ⇌ S-adenosyl-L-methionine + cobalt-precorrin 3 | intracellular | 2.1.1.131 | LB_157 | -
cobalt-precorrin-4 methyltransferase | H(+) + S-adenosyl-L-homocysteine + cobalt-precorrin 5 ⇌ S-adenosyl-L-methionine + cobalt-precorrin 4 | intracellular | 2.1.1.133 | LB_156 | -
S-adenosyl-L-methionine:precorrin-4 C20-methyltransferase | H(+) + precorrin-3A(7-) + S-adenosyl-L-homocysteine ⇌ S-adenosyl-L-methionine + dihydrosirohydrochlorin | intracellular | 2.1.1.130 | LB_159 | -
S-adenosyl-L-methionine:precorrin-3B C17-methyltransferase | 2 H(+) + precorrin-4(8-) + S-adenosyl-L-homocysteine ⇌ precorrin-3B(7-) + S-adenosyl-L-methionine | intracellular | 2.1.1.131 | LB_157 | -
S-adenosyl-L-methionine:precorrin-4 C11 methyltransferase | H(+) + precorrin-5(8-) + S-adenosyl-L-homocysteine ⇌ precorrin-4(8-) + S-adenosyl-L-methionine | intracellular | 2.1.1.133 | LB_156 or MetaCyc_GJBB_3585_MONOMER | -
S-Adenosyl-L-methionine:1-precorrin-6Y C5,15-methyltransferase (C-12-decarboxylating) | 2 H(+) + CO(2) + precorrin-8X(7-) + 2 S-adenosyl-L-homocysteine ⇌ 2 S-adenosyl-L-methionine + precorrin-6B | intracellular | 2.1.1.132 | LB_160 or MetaCyc_GJBB_3589_MONOMER | -
S-adenosyl-L-methionine:cobalt-precorrin-5B (C1)-methyltransferase | 2 H(+) + S-adenosyl-L-homocysteine + cobalt-precorrin-6A ⇌ S-adenosyl-L-methionine + Cobalt-precorrin 5B | intracellular | 2.1.1.195 | LB_162 | -
cobalt-precorrin 5A acylhydrolase | H(+) + acetaldehyde + Cobalt-precorrin 5B ⇌ 2 H(+) + H2O + cobalt-precorrin 5 | intracellular | 3.7.1.12 | LB_158 | -
S-Adenosyl-L-methionine:uroporphyrin-III C-methyltransferase | H(+) + NADH(2-) + sirohydrochlorin ⇌ NAD(+) + dihydrosirohydrochlorin | intracellular | 1.3.1.76, 2.1.1.107 | LA_4217 | -
sirohydrochlorin cobalt-lyase | H(+) + cobalt-sirohydrochlorin ⇌ Co(2+) + sirohydrochlorin | intracellular | 4.99.1.3 | MetaCyc_GJBB_3594_MONOMER | -
hydrogenobyrinic-acid-a,c-diamide:cobalt cobalt-ligase (ADP-forming) | H2O + ATP + Co(2+) + hydrogenobyrinate a,c-diamide ⇌ 3 H(+) + ADP + phosphate + cob(II)yrinic acid a,c diamide(4-) | intracellular | 6.6.1.2 | - | -
cobyrinate:L-glutamine amido-ligase (ADP-forming) | 2 H(+) + 2 ADP + 2 L-glutamate + 2 phosphate + cob(II)yrinic acid a,c diamide(4-) ⇌ cob(II)yrinate(6-) + 2 H2O + 2 ATP + 2 L-glutamine zwitterion | intracellular | 6.3.5.11 | LB_154 | -
R05814 | cob(II)yrinate(6-) ⇌ cobalt-precorrin-8X | intracellular | 5.4.1.2 | LB_161 | -
R05224 | 2 H2O + 2 ATP + 2 L-glutamine zwitterion + hydrogenobyrinate ⇌ 2 H(+) + 2 ADP + 2 L-glutamate + 2 phosphate + hydrogenobyrinate a,c-diamide | intracellular | 6.3.5.9 | LB_154 or MetaCyc_GJBB_3583_MONOMER | -
R05225 | 4 H(+) + 4 ADP + adenosylcobyrate + 4 L-glutamate + 4 phosphate ⇌ adenosylcob(III)yrinate a,c-diamide + 4 H2O + 4 ATP + 4 L-glutamine zwitterion | intracellular | 6.3.5.10 | LB_151 or MetaCyc_GJBB_3580_MONOMER | -
ATP:cob(I)yrinic acid-a,c-diamide Cobeta-adenosyltransferase | H(+) + ATP + Cob(I)yrinate a,c diamide ⇌ adenosylcob(III)yrinate a,c-diamide + triphosphate(4-) | intracellular | 2.5.1.17 | LB_155 | -
ATP:cobinamide Cobeta-adenosyltransferase | H(+) + cob(I)inamide + ATP ⇌ triphosphate(4-) + adenosylcobinamide | intracellular | 2.5.1.17 | LB_155 or MetaCyc_GJBB_3584_MONOMER | -
R05221 | H(+) + ADP + adenosylcobinamide phosphate(1-) ⇌ ATP + adenosylcobinamide | intracellular | 2.7.1.156 | LB_152 or MetaCyc_GJBB_3581_MONOMER | -
R06558 | H(+) + GTP + adenosylcobinamide ⇌ H(+) + GDP(2-) + adenosylcobinamide phosphate(1-) | intracellular | 2.7.1.156 | LB_152 | -
R05222 | H(+) + GTP + adenosylcobinamide phosphate(1-) ⇌ diphosphate(3-) + adenosylcobinamide-GDP | intracellular | 2.7.7.62 | LB_152 or MetaCyc_GJBB_3581_MONOMER | -
R05223 | H(+) + GMP(3-) + adenosylcobalamin ⇌ adenosylcobinamide-GDP + alpha-ribazole | intracellular | 2.7.8.26 | LA_4205 or MetaCyc_GJBB_3329_MONOMER | -
R04594 | alpha-ribazole + phosphate ⇌ alpha-ribazole 5'-phosphate(2-) + H2O | intracellular | 3.1.3.73 | LA_4206 or MetaCyc_GJBB_3330_MONOMER | -
Nicotinate-nucleotide:dimethylbenzimidazole phospho-D-ribosyltransferase | H(+) + alpha-ribazole 5'-phosphate(2-) + nicotinate ⇌ 5,6-dimethylbenzimidazole + nicotinate beta-D-ribonucleotide | intracellular | 2.4.2.21 | LA_4204 or MetaCyc_GJBB_3328_MONOMER | -
adenosylcobyric acid:(R)-1-aminopropan-2-yl phosphate ligase | H(+) + ADP + adenosylcobinamide phosphate(1-) + phosphate ⇌ (R)-1-ammoniopropan-2-yl phosphate(1-) + ATP + adenosylcobyrate | intracellular | 6.3.1.10 | LB_150 or MetaCyc_GJBB_3579_MONOMER | -
adenosylcobyric acid:(R)-1-aminopropan-2-ol ligase (ADP-forming) | H(+) + adenosylcobinamide + ADP + phosphate ⇌ (2R)-2-hydroxypropylammonium + ATP + adenosylcobyrate | intracellular | 6.3.1.10 | LB_150 | -
adenosylcobinamide amidohydrolase | H2O + adenosylcobinamide ⇌ (2R)-2-hydroxypropylammonium + adenosylcobyrate | intracellular | 3.5.1.90 | LB_150 | -
ATP:cob(I)alamin Co-beta-adenosyltransferase | H(+) + ATP + cob(I)alamin ⇌ triphosphate(4-) + adenosylcobalamin | intracellular | 2.5.1.17 | MetaCyc_GJBB_1971_MONOMER or MetaCyc_GJBB_3584_MONOMER | -
S-Adenosyl-L-methionine:uroporphyrin-III C-methyltransferase | H(+) + 2 H(+) + siroheme ⇌ Fe(2+) + sirohydrochlorin | intracellular | 4.99.1.4 | LA_4217 or MetaCyc_GJBB_3340_MONOMER | -
protoheme ferro-lyase (protoporphyrin-forming) | 2 H(+) + heme b ⇌ Fe(2+) + Protoporphyrin | intracellular | 4.99.1.1 | LB_023 or LB_024 or MetaCyc_GJBB_3473_MONOMER or MetaCyc_GJBB_3474_MONOMER | -
protoporphyrinogen-IX:oxygen oxidoreductase | 3 hydrogen peroxide + Protoporphyrin ⇌ protoporphyrinogen(2-) + 3 dioxygen | intracellular | 1.3.3.4 | LB_020 or MetaCyc_GJBB_257_MONOMER or MetaCyc_GJBB_3471_MONOMER | -
Coproporphyrinogen:oxygen oxidoreductase(decarboxylating) | 2 H(+) + dioxygen + coproporphyrinogen III(4-) ⇌ 2 CO(2) + 2 H2O + protoporphyrinogen(2-) | intracellular | 1.3.3.3 | LB_017 or LA_2563 or MetaCyc_GJBB_2094_MONOMER or MetaCyc_GJBB_3469_MONOMER | -
Uroporphyrinogen-III carboxy-lyase | 4 H(+) + uroporphyrinogen III(8-) ⇌ 4 CO(2) + coproporphyrinogen III(4-) | intracellular | 4.1.1.37 | LB_016 or MetaCyc_GJBB_3468_MONOMER | -
Uroporphyrinogen I carboxy-lyase | 4 H(+) + uroporphyrinogen I ⇌ 4 CO(2) + coproporphyrinogen I | intracellular | 4.1.1.37 | LB_016 or MetaCyc_GJBB_3468_MONOMER | -
protoporphyrinogen IX:menaquinone oxidoreductase | Protoporphyrin + 3 Menaquinol ⇌ protoporphyrinogen(2-) + 3 Menaquinone | intracellular | 1.3.5.3 | LB_020 | -
Hemoglobin:oxygen oxidoreductase (alpha-methylene-oxydizing, hydroxylating) | Fe(3+) + 3 H2O + carbon monoxide(1+) + biliverdin(2-) + FAD + globin ⇌ FADH2 + 3 dioxygen + hemoglobin | intracellular | 1.14.99.3 | LB_186 | -
magnesium-protoporphyrin-IX 13-monomethyl ester,NADPH:oxygen oxidoreductase (hydroxylating) | 2 H2O + NADP(+) + 131-oxo-magnesium-protoporphyrin IX 13-monomethyl ester ⇌ H(+) + dioxygen + NADPH + 131-hydroxy-magnesium-protoporphyrin IX 13-monomethyl ester | intracellular | 1.14.13.81 | - | -
magnesium-protoporphyrin-IX 13-monomethyl ester,NADPH:oxygen oxidoreductase (hydroxylating) | 2 H2O + NADP(+) + divinyl protochlorophyllide a ⇌ H(+) + dioxygen + NADPH + 131-oxo-magnesium-protoporphyrin IX 13-monomethyl ester | intracellular | 1.14.13.81 | - | -
Magnesium-protoporphyrin IX chelatase | H2O + ATP + Mg(2+) + Protoporphyrin ⇌ 3 H(+) + ADP + phosphate + Mg-protoporphyrin | intracellular | 6.6.1.1 | MetaCyc_GJBB_3495_MONOMER or MetaCyc_GJBB_1939_MONOMER | -
Chlorophyllide-a:NADP+ 7,8-oxidoreductase | H(+) + NADPH + monovinyl protochlorophyllide a ⇌ NADP(+) + chlorophyllide a | intracellular | 1.3.1.33 | - | -
ATP-dependent ferredoxin:protochlorophyllide-a 7,8-oxidoreductase | reduced ferredoxin + 2 ATP + chlorophyllide a ⇌ oxidized ferredoxin + 2 ADP + 2 phosphate + monovinyl protochlorophyllide a | intracellular | 1.3.7.7 | - | -
chlorophyllide-a:NADP+ oxidoreductase | H(+) + NADPH + divinyl protochlorophyllide a ⇌ NADP(+) + monovinyl protochlorophyllide a | intracellular | 1.3.1.33, 1.3.1.75 | - | -
porphobilinogen:(4-[2-carboxyethyl]-3-[carboxymethyl]pyrrol-2-yl)methyltransferase (hydrolysing) | H2O + 4 porphobilinogen(1-) ⇌ 4 NH4(+) + preuroporphyrinogen(8-) | intracellular | 2.5.1.61, 4.2.1.24, 4.3.1.8 | LB_011 | -
5-aminolevulinate hydro-lyase (adding 5-aminolevulinate and cyclizing; porphobilinogen-forming) | H(+) + 2 H2O + porphobilinogen(1-) ⇌ 2 5-aminolevulinate | intracellular | 4.2.1.24 | LB_012 or MetaCyc_GJBB_3464_MONOMER | -
Precorrin 8X 11,12-methylmutase | H(+) + precorrin-8X(7-) ⇌ hydrogenobyrinate | intracellular | 5.4.1.2 | LB_161 or MetaCyc_GJBB_3590_MONOMER | -

Genes: LA_2563, LB_017, MetaCyc_GJBB_2094_MONOMER, MetaCyc_GJBB_3469_MONOMER, LA_0237, LB_023, LB_024, MetaCyc_GJBB_3473_MONOMER, MetaCyc_GJBB_3474_MONOMER, LB_020, MetaCyc_GJBB_257_MONOMER, MetaCyc_GJBB_3471_MONOMER, LB_016, MetaCyc_GJBB_3468_MONOMER, LA_4218, LB_011, LB_012, MetaCyc_GJBB_3464_MONOMER, LB_013, MetaCyc_GJBB_3465_MONOMER, LB_010, MetaCyc_GJBB_3462_MONOMER, LA_4190, MetaCyc_GJBB_3317_MONOMER, LA_4217, MetaCyc_GJBB_3340_MONOMER, LB_159, LB_157, LB_156, MetaCyc_GJBB_3585_MONOMER, LB_161, MetaCyc_GJBB_3590_MONOMER, LB_154, MetaCyc_GJBB_3583_MONOMER, LB_155, LB_151, MetaCyc_GJBB_3580_MONOMER, MetaCyc_GJBB_3584_MONOMER, LB_152, MetaCyc_GJBB_3581_MONOMER, LA_4205, MetaCyc_GJBB_3329_MONOMER, LA_4206, MetaCyc_GJBB_3330_MONOMER, LA_4204, MetaCyc_GJBB_3328_MONOMER, LA_0238, LB_150, MetaCyc_GJBB_3579_MONOMER, LB_160, MetaCyc_GJBB_3589_MONOMER, LB_158, LB_162, LB_186, MetaCyc_GJBB_3495_MONOMER, MetaCyc_GJBB_1939_MONOMER, MetaCyc_GJBB_3594_MONOMER, MetaCyc_GJBB_1971_MONOMER

Subsystem: Porphyrin and chlorophyll metabolism